Steroid degradation - Geobacillus sp. C56-T3
KEGG pathway gct00984
Organism: Geobacillus sp. C56-T3 (Prokaryotes > Bacteria > Bacilli > Geobacillus)
Genes are placed on KEGG's reference pathway by orthology. The organism may not use every step.
Class: Metabolism > Xenobiotics biodegradation and metabolism

## Reactions
* 3-[(3aS,4S,5R,7aS)-5-Hydroxy-7a-methyl-1-oxooctahydro-1H-inden-4-yl]-3-oxopropanoyl-CoA => Acetyl-CoA + (3aS,4S,5R,7aS)-5-Hydroxy-7a-methyl-1-oxooctahydro-1H-indene-4-carboxyl-CoA. 3-[(3aS,4S,5R,7aS)-5-Hydroxy-7a-methyl-1-oxooctahydro-1H-inden-4-yl]-3-oxopropanoyl-CoA + CoA <=> (3aS,4S,5R,7aS)-5-Hydroxy-7a-methyl-1-oxooctahydro-1H-indene-4-carboxyl-CoA + Acetyl-CoA (R13479, EC 2.3.1.16). Catalysed by acetyl-CoA acyltransferase: GC56T3_0496, GC56T3_0715, GC56T3_2231.
* 9-Carboxy-6-methyl-3,7-dioxononanoyl-CoA => Acetyl-CoA + 7-Carboxy-4-methyl-5-oxoheptanoyl-CoA. 9-Carboxy-6-methyl-3,7-dioxononanoyl-CoA + CoA <=> 7-Carboxy-4-methyl-5-oxoheptanoyl-CoA + Acetyl-CoA (R13483, EC 2.3.1.16). Catalysed by acetyl-CoA acyltransferase: GC56T3_0496, GC56T3_0715, GC56T3_2231.
* 4-Hydroxy-2-oxohexanoic acid => Pyruvate + Propanal. Propanal + Pyruvate <=> 4-Hydroxy-2-oxohexanoic acid (R05298, EC 4.1.3.43). Catalysed by 4-hydroxy-2-oxovalerate/4-hydroxy-2-oxohexanoate aldolase: GC56T3_2055.
* 3,24-Dioxocholest-4-en-26-oyl-CoA => Propanoyl-CoA + 3-Oxochol-4-en-24-oyl-CoA. 3,24-Dioxocholest-4-en-26-oyl-CoA + CoA <=> 3-Oxochol-4-en-24-oyl-CoA + Propanoyl-CoA (R13467, EC 2.3.1.16). Catalysed by acetyl-CoA acyltransferase: GC56T3_0496, GC56T3_0715, GC56T3_2231.
* 3,22-Dioxochol-4-en-24-oyl-CoA => Acetyl-CoA + 3-Oxopregnene-20-carboxyl-CoA. 3,22-Dioxochol-4-en-24-oyl-CoA + CoA <=> 3-Oxopregnene-20-carboxyl-CoA + Acetyl-CoA (R13471, EC 2.3.1.16). Catalysed by acetyl-CoA acyltransferase: GC56T3_0496, GC56T3_0715, GC56T3_2231.
